Pathway: Biosynthesis of various plant secondary metabolites - Campylobacter coli RM4661
KEGG pathway ccy00999
Organism: Campylobacter coli RM4661 (Prokaryotes > Bacteria > Campylobacterota > Campylobacter)
Genes are placed on KEGG's reference pathway by orthology. The organism may not use every step.
Class: Metabolism > Biosynthesis of other secondary metabolites

## Reactions
  L-Methionine => S-Adenosyl-L-methionine. Orthophosphate + Diphosphate + S-Adenosyl-L-methionine <=> ATP + L-Methionine + H2O (R00177, EC 2.5.1.6). Catalysed by S-adenosylmethionine synthetase: YSS_05955.
  3-Dehydroshikimate => 3,5-Dehydroshikimate. 3-Dehydroshikimate + NADP+ <=> 3,5-Dehydroshikimate + NADPH + H+ (R12885, EC 1.1.1.25). Catalysed by shikimate dehydrogenase: YSS_01800.
